MegaModel for ASV00004;seqs=6473178;samples=1764 from 2 members (ModelSEED/MicrobiomeNotebooks): NAD Metabolism
Organism: an organism or community that the file does not name
3 reactions and 2 genes.
The model file names no subsystems; reactions are grouped by the subsystem or pathway that their identifiers have in BiGG, VMH, KEGG or MetaCyc, so a group may be only a fragment of its pathway.

reaction | equation | compartment | EC | gene rule | PMID
NMN phosphatase | ADP + H+ + NMN -> ATP + N-Ribosylnicotinamide | cytosol | 3.1.3.2 | g.3735.peg.676 | -
Purine-Nucleoside Phosphorylase | N-Ribosylnicotinamide + phosphate <-> H+ + Nicotinamide + alpha-D-Ribose 1-phosphate | cytosol | 2.4.2.-, 2.4.2.1 | C0L91_RS03150 | -
nucleotide phosphatase | alpha-D-Ribose 1-phosphate + H+ + Nicotinate <-> Nicotinate D-ribonucleoside + phosphate | cytosol | 2.4.2.1 | C0L91_RS03150 | -

Genes: C0L91_RS03150, g.3735.peg.676